Reactions with no subsystem in an organism or community that the file does not name (part 2 of 2)
Subsystem of matlab (SysBioChalmers/nomenclature-toolbox), a genome-scale metabolic model of an organism or community that the file does not name. It holds 276 reactions and 202 genes.

reaction | equation | compartment | EC | gene rule | PMID
rxn05379_c0: 12-methyl-tetra-decanoyl-ACP:malonyl-[acyl-carrier-protein] C-acyltransferase (decarboxylating) | H+ + Malonyl-acyl-carrierprotein- + 12-methyl-tetra-decanoyl-ACP -> ACP + CO2 + 14-methyl-3-oxo-hexa-decanoyl-ACP | cytosol | 2.3.1.0 | unknown gene | -
rxn05380_c0: 14-methyl-3-oxo-hexa-decanoyl-ACP:NADP+ oxidoreductase | H+ + NADPH + 14-methyl-3-oxo-hexa-decanoyl-ACP -> NADP + 14-methyl-3-hydroxy-hexa-decanoyl-ACP | cytosol | 1.1.1.0 | unknown gene | -
rxn05381_c0: 14-methyl-3-hydroxy-hexa-decanoyl-ACP hydro-lyase | 14-methyl-3-hydroxy-hexa-decanoyl-ACP -> H2O + 14-methyl-trans-hexa-dec-2-enoyl-ACP | cytosol | 4.2.1.0 | unknown gene | -
rxn05438_c0: 14-methyl-trans-hexa-dec-2-enoyl-ACP:NAD+ oxidoreductase (A-specific) | H+ + NADH + 14-methyl-trans-hexa-dec-2-enoyl-ACP -> NAD + 14-methyl-hexa-decanoyl-ACP | cytosol | 1.3.1.0 | unknown gene | -
rxn05385_c0: 5-methyl-3-oxo-hexanoyl-ACP:NADP+ oxidoreductase | H+ + NADPH + 5-methyl-3-oxo-hexanoyl-ACP -> NADP + 5-methyl-3-hydroxy-hexanoyl-ACP | cytosol | 1.1.1.0 | unknown gene | -
rxn05386_c0: 5-methyl-3-hydroxy-hexanoyl-ACP hydro-lyase | 5-methyl-3-hydroxy-hexanoyl-ACP -> H2O + 5-methyl-trans-hex-2-enoyl-ACP | cytosol | 4.2.1.0 | unknown gene | -
rxn05439_c0: 5-methyl-trans-hex-2-enoyl-ACP:NAD+ oxidoreductase (A-specific) | H+ + NADH + 5-methyl-trans-hex-2-enoyl-ACP -> NAD + 5-methyl-hexanoyl-ACP | cytosol | 1.3.1.0 | unknown gene | -
rxn05388_c0: 5-methyl-hexanoyl-ACP:malonyl-[acyl-carrier-protein] C-acyltransferase (decarboxylating) | H+ + Malonyl-acyl-carrierprotein- + 5-methyl-hexanoyl-ACP -> ACP + CO2 + 7-methyl-3-oxo-octanoyl-ACP | cytosol | 2.3.1.0 | unknown gene | -
rxn05389_c0: 7-methyl-3-oxo-octanoyl-ACP:NADP+ oxidoreductase | H+ + NADPH + 7-methyl-3-oxo-octanoyl-ACP -> NADP + 7-methyl-3-hydroxy-octanoyl-ACP | cytosol | 1.1.1.0 | unknown gene | -
rxn05390_c0: 7-methyl-3-hydroxy-octanoyl-ACP hydro-lyase | 7-methyl-3-hydroxy-octanoyl-ACP -> H2O + 7-methyl-trans-oct-2-enoyl-ACP | cytosol | 4.2.1.0 | unknown gene | -
rxn05440_c0: 7-methyl-trans-oct-2-enoyl-ACP:NAD+ oxidoreductase (A-specific) | H+ + NADH + 7-methyl-trans-oct-2-enoyl-ACP -> NAD + 7-methyl-octanoyl-ACP | cytosol | 1.3.1.0 | unknown gene | -
rxn05392_c0: 7-methyl-octanoyl-ACP:malonyl-[acyl-carrier-protein] C-acyltransferase (decarboxylating) | H+ + Malonyl-acyl-carrierprotein- + 7-methyl-octanoyl-ACP -> ACP + CO2 + 9-methyl-3-oxo-decanoyl-ACP | cytosol | 2.3.1.0 | unknown gene | -
rxn05393_c0: 9-methyl-3-oxo-decanoyl-ACP:NADP+ oxidoreductase | H+ + NADPH + 9-methyl-3-oxo-decanoyl-ACP -> NADP + 9-methyl-3-hydroxy-decanoyl-ACP | cytosol | 1.1.1.0 | unknown gene | -
rxn05394_c0: 9-methyl-3-hydroxy-decanoyl-ACP hydro-lyase | 9-methyl-3-hydroxy-decanoyl-ACP -> H2O + 9-methyl-trans-dec-2-enoyl-ACP | cytosol | 4.2.1.0 | unknown gene | -
rxn05441_c0: 9-methyl-trans-dec-2-enoyl-ACP:NAD+ oxidoreductase (A-specific) | H+ + NADH + 9-methyl-trans-dec-2-enoyl-ACP -> NAD + 9-methyl-decanoyl-ACP | cytosol | 1.3.1.0 | unknown gene | -
rxn05396_c0: 9-methyl-decanoyl-ACP:malonyl-[acyl-carrier-protein] C-acyltransferase (decarboxylating) | H+ + Malonyl-acyl-carrierprotein- + 9-methyl-decanoyl-ACP -> ACP + CO2 + 11-methyl-3-oxo-dodecanoyl-ACP | cytosol | 2.3.1.0 | unknown gene | -
rxn05397_c0: 11-methyl-3-oxo-dodecanoyl-ACP:NADP+ oxidoreductase | H+ + NADPH + 11-methyl-3-oxo-dodecanoyl-ACP -> NADP + 11-methyl-3-hydroxy-dodecanoyl-ACP | cytosol | 1.1.1.0 | unknown gene | -
rxn05398_c0: 11-methyl-3-hydroxy-dodecanoyl-ACP hydro-lyase | 11-methyl-3-hydroxy-dodecanoyl-ACP -> H2O + 11-methyl-trans-dodec-2-enoyl-ACP | cytosol | 4.2.1.0 | unknown gene | -
rxn05442_c0: 11-methyl-trans-dodec-2-enoyl-ACP:NAD+ oxidoreductase (A-specific) | H+ + NADH + 11-methyl-trans-dodec-2-enoyl-ACP -> NAD + 11-methyl-dodecanoyl-ACP | cytosol | 1.3.1.0 | unknown gene | -
rxn05400_c0: 11-methyl-dodecanoyl-ACP:malonyl-[acyl-carrier-protein] C-acyltransferase (decarboxylating) | H+ + Malonyl-acyl-carrierprotein- + 11-methyl-dodecanoyl-ACP -> ACP + CO2 + 13-methyl-3-oxo-tetra-decanoyl-ACP | cytosol | 2.3.1.0 | unknown gene | -
rxn05401_c0: 13-methyl-3-oxo-tetra-decanoyl-ACP:NADP+ oxidoreductase | H+ + NADPH + 13-methyl-3-oxo-tetra-decanoyl-ACP -> NADP + 13-methyl-3-hydroxy-tetra-decanoyl-ACP | cytosol | 1.1.1.0 | unknown gene | -
rxn05402_c0: 13-methyl-3-hydroxy-tetra-decanoyl-ACP hydro-lyase | 13-methyl-3-hydroxy-tetra-decanoyl-ACP -> H2O + 13-methyl-trans-tetra-dec-2-enoyl-ACP | cytosol | 4.2.1.0 | unknown gene | -
rxn05443_c0: 13-methyl-trans-tetra-dec-2-enoyl-ACP:NAD+ oxidoreductase (A-specific) | H+ + NADH + 13-methyl-trans-tetra-dec-2-enoyl-ACP -> NAD + 13-methyl-tetra-decanoyl-ACP | cytosol | 1.3.1.0 | unknown gene | -
rxn05404_c0: 13-methyl-tetra-decanoyl-ACP:malonyl-[acyl-carrier-protein] C-acyltransferase (decarboxylating) | H+ + 13-methyl-tetra-decanoyl-ACP + Malonyl-acyl-carrierprotein- -> ACP + CO2 + 15-methyl-3-oxo-hexa-decanoyl-ACP | cytosol | 2.3.1.0 | unknown gene | -
rxn05405_c0: 15-methyl-3-oxo-hexa-decanoyl-ACP:NADP+ oxidoreductase | H+ + NADPH + 15-methyl-3-oxo-hexa-decanoyl-ACP -> NADP + 15-methyl-3-hydroxy-hexa-decanoyl-ACP | cytosol | 1.1.1.0 | unknown gene | -
rxn05406_c0: 15-methyl-3-hydroxy-hexa-decanoyl-ACP hydro-lyase | 15-methyl-3-hydroxy-hexa-decanoyl-ACP -> H2O + 15-methyl-trans-hexa-dec-2-enoyl-ACP | cytosol | 4.2.1.0 | unknown gene | -
rxn05444_c0: 15-methyl-trans-hexa-dec-2-enoyl-ACP:NAD+ oxidoreductase (A-specific) | H+ + NADH + 15-methyl-trans-hexa-dec-2-enoyl-ACP -> NAD + 15-methyl-hexa-decanoyl-ACP | cytosol | 1.3.1.0 | unknown gene | -
rxn10211_c0: palmitoyl-1-acylglycerol-3-phosphate O-acyltransferase | Palmitoyl-CoA + 1-hexadecanoyl-sn-glycerol 3-phosphate -> CoA + 1,2-dihexadecanoyl-sn-glycerol 3-phosphate | cytosol | 2.3.1.51 | kb|g.23407.CDS.2138 | -
rxn08086_c0: 1-hexadecanoyl-sn-glycerol 3-phosphate O-acyltransferase (n-C16:0) | 1-hexadecanoyl-sn-glycerol 3-phosphate + Palmitoyl-ACP -> ACP + 1,2-dihexadecanoyl-sn-glycerol 3-phosphate | cytosol | 2.3.1.51 | kb|g.23407.CDS.2138 | -
rxn13783_c0: DNA replication | -> DNA replication | cytosol | - | (kb|g.23407.CDS.573 or kb|g.23407.CDS.707 or kb|g.23407.CDS.699) and (kb|g.23407.CDS.481 or kb|g.23407.CDS.335 or kb|g.23407.CDS.221 or kb|g.23407.CDS.658) and unknown genes and kb|g.23407.CDS.1483 and kb|g.23407.CDS.1777 and (kb|g.23407.CDS.198 or kb|g.23407.CDS.662 or kb|g.23407.CDS.56) and (kb|g.23407.CDS.975 or kb|g.23407.CDS.1005) and kb|g.23407.CDS.519 and kb|g.23407.CDS.1166 and unknown gene and kb|g.23407.CDS.193 and kb|g.23407.CDS.1012 and kb|g.23407.CDS.242 and kb|g.23407.CDS.12 and kb|g.23407.CDS.2091 and kb|g.23407.CDS.416 and unknown gene and kb|g.23407.CDS.2004 and (kb|g.23407.CDS.1102 or kb|g.23407.CDS.1329 or kb|g.23407.CDS.1416) and unknown gene and kb|g.23407.CDS.166 and kb|g.23407.CDS.347 | -
rxn10305_c0: anteisopentadecanoyl-lipoteichoic acid synthesis (n=24), linked, glucose substituted | 24 UDP-glucose + Anteisopentadecanoyllipoteichoic acid (n=24), linked, unsubstituted <-> 24 UDP + Anteisopentadecanoyllipoteichoic acid (n=24), linked, glucose substituted | cytosol | 2.4.1.52 | kb|g.23407.CDS.1126 or kb|g.23407.CDS.2162 or kb|g.23407.CDS.2015 | -
rxn08551_c0: glycerol-3-phosphate acyltransferase (C18:0) | Glycerol-3-phosphate + Octadecanoyl-ACP -> ACP + 1-octadecanoyl-sn-glycerol 3-phosphate | cytosol | 2.3.1.15 | unknown gene and kb|g.23407.CDS.17 | -
rxn08088_c0: 1-octadecanoyl-sn-glycerol 3-phosphate O-acyltransferase (n-C18:0) | Octadecanoyl-ACP + 1-octadecanoyl-sn-glycerol 3-phosphate -> ACP + 1,2-dioctadecanoyl-sn-glycerol 3-phosphate | cytosol | 2.3.1.51 | kb|g.23407.CDS.2138 | -
rxn00559_c0: D-Mannose-6-phosphate ketol-isomerase | D-mannose-6-phosphate <-> D-fructose-6-phosphate | cytosol | 5.3.1.8 | kb|g.23407.CDS.709 or kb|g.23407.CDS.1146 | -
rxn00547_c0: ATP:D-fructose 6-phosphotransferase | ATP + D-Fructose <-> ADP + D-fructose-6-phosphate | cytosol | 2.7.1.1, 2.7.1.4 | kb|g.23407.CDS.1036 | -
rxn02187_c0: 2-Acetolactate methylmutase | ALCTT <-> 2-Oxo-3-hydroxyisovalerate | cytosol | 5.4.99.3 | kb|g.23407.CDS.366 or kb|g.23407.CDS.248 | -
rxn03892_c0: PPTT | Isopentenyldiphosphate + pendp -> PPi + all-trans-Hexaprenyl diphosphate | cytosol | 2.5.1.-, 2.5.1.33 | kb|g.23407.CDS.83 | -
rxn03891_c0: trans-hexaprenyltranstransferase | Isopentenyldiphosphate + all-trans-Hexaprenyl diphosphate -> all-trans-Heptaprenyl diphosphate + PPi | cytosol | 2.5.1.-, 2.5.1.30 | kb|g.23407.CDS.83 | -
rxn12008_c0: rxn12008 | Isopentenyldiphosphate + all-trans-Heptaprenyl diphosphate -> Farnesylfarnesylgeraniol + PPi | cytosol | 2.5.1.- | kb|g.23407.CDS.83 | -
rxn10315_c0: isohexadecanoyl-lipoteichoic acid synthesis (n=24), linked, N-acetylglucosamine substituted | Isohexadecanoyllipoteichoic acid (n=24), linked, unsubstituted + 24 UDP-N-acetylglucosamine <-> 24 UDP + Isohexadecanoyllipoteichoic acid (n=24), linked, N-acetyl-D-glucosamine | cytosol | 2.7.8.- | kb|g.23407.CDS.1580 | -
rxn09992_c0: Salicin 6-phosphate glucohydrolase | H2O + Salicin-6P -> D-glucose-6-phosphate + Saligenin | cytosol | - | kb|g.23407.CDS.1439 or kb|g.23407.CDS.1361 or kb|g.23407.CDS.933 or kb|g.23407.CDS.548 or kb|g.23407.CDS.262 | -
rxn08025_c0: Arbutin 6-phosphate glucohydrolase | H2O + Arbutin-6P <-> Quinol + D-glucose-6-phosphate | cytosol | 3.2.1.86 | kb|g.23407.CDS.1439 or kb|g.23407.CDS.1361 or kb|g.23407.CDS.933 or kb|g.23407.CDS.548 or kb|g.23407.CDS.262 | -
rxn10298_c0: palmitoyl-lipoteichoic acid synthesis (n=24), linked, glucose substituted | 24 UDP-glucose + Palmitoyllipoteichoic acid (n=24), linked, unsubstituted <-> 24 UDP + Palmitoyllipoteichoic acid (n=24), linked, glucose substituted | cytosol | 2.4.1.52 | kb|g.23407.CDS.1126 or kb|g.23407.CDS.2162 or kb|g.23407.CDS.2015 | -
rxn10321_c0: isotetradecanoyl-lipoteichoic acid synthesis (n=24), unlinked, D-alanine substituted | 24 ATP + 24 D-Alanine + Isotetradecanoyllipoteichoic acid (n=24), linked, unsubstituted -> 24 PPi + 24 AMP + Isotetradecanoyllipoteichoic acid (n=24), linked, D-alanine substituted | cytosol | - | kb|g.23407.CDS.2125 | -
rxn00608_c0: 6-Phospho-beta-D-glucosyl-(1,4)-D-gluxose glucohydrolase | H2O + cellobiose 6-phoshate -> D-Glucose + D-glucose-6-phosphate | cytosol | 3.2.1.86 | kb|g.23407.CDS.1439 or kb|g.23407.CDS.1361 or kb|g.23407.CDS.933 or kb|g.23407.CDS.548 or kb|g.23407.CDS.262 | -
rxn01241_c0: Dihydrolipoamide:NAD+ oxidoreductase | NAD + Dihydrolipoamide <-> H+ + NADH + Lipoamide | cytosol | 1.8.1.4 | kb|g.23407.CDS.969 or kb|g.23407.CDS.2058 | -
rxn08300_c0: diacylglycerol kinase (n-C18:1) | ATP + 1,2-Diacyl-sn-glycerol dioctadec-11-enoyl <-> ADP + 1,2-dioctadec-11-enoyl-sn-glycerol 3-phosphate | cytosol | 2.7.1.107 | kb|g.23407.CDS.600 | -
rxn08312_c0: CDP-diacylglycerol synthetase (n-C18:1) | CTP + 1,2-dioctadec-11-enoyl-sn-glycerol 3-phosphate <-> PPi + CDP-1,2-dioctadec-11-enoylglycerol | cytosol | 2.7.7.41 | kb|g.23407.CDS.574 | -
rxn09114_c0: Phosphatidylglycerol synthase (n-C18:1) | Glycerol-3-phosphate + CDP-1,2-dioctadec-11-enoylglycerol <-> CMP + Phosphatidylglycerophosphate dioctadec-11-enoyl | cytosol | 2.7.8.5 | kb|g.23407.CDS.1422 | -
rxn09107_c0: phosphatidylglycerol phosphate phosphatase (n-C18:1) | H2O + Phosphatidylglycerophosphate dioctadec-11-enoyl -> H+ + Phosphate + Phosphatidylglycerol dioctadec-11-enoyl | cytosol | 3.1.3.27 | kb|g.23407.CDS.997 | -
rxn08552_c0: glycerol-3-phosphate acyltransferase (C18:1) | Glycerol-3-phosphate + Octadecenoyl-ACP -> ACP + 1-octadec-11-enoyl-sn-glycerol 3-phosphate | cytosol | 2.3.1.15 | unknown gene and kb|g.23407.CDS.17 | -
rxn08089_c0: 1-octadec-7-enoyl-sn-glycerol 3-phosphate O-acyltransferase (n-C18:1) | 1-octadec-11-enoyl-sn-glycerol 3-phosphate + Octadecenoyl-ACP -> ACP + 1,2-dioctadec-11-enoyl-sn-glycerol 3-phosphate | cytosol | 2.3.1.51 | kb|g.23407.CDS.2138 | -
rxn10306_c0: isohexadecanoyl-lipoteichoic acid synthesis (n=24), linked, glucose substituted | 24 UDP-glucose + Isohexadecanoyllipoteichoic acid (n=24), linked, unsubstituted <-> 24 UDP + Isohexadecanoyllipoteichoic acid (n=24), linked, glucose substituted | cytosol | 2.4.1.52 | kb|g.23407.CDS.1126 or kb|g.23407.CDS.2162 or kb|g.23407.CDS.2015 | -
rxn10303_c0: isotetradecanoyl-lipoteichoic acid synthesis (n=24), linked, glucose substituted | 24 UDP-glucose + Isotetradecanoyllipoteichoic acid (n=24), linked, unsubstituted <-> 24 UDP + Isotetradecanoyllipoteichoic acid (n=24), linked, glucose substituted | cytosol | 2.4.1.52 | kb|g.23407.CDS.1126 or kb|g.23407.CDS.2162 or kb|g.23407.CDS.2015 | -
rxn13784_c0: RNA transcription | -> RNA transcription | cytosol | - | unknown gene and kb|g.23407.CDS.913 and (kb|g.23407.CDS.821 or kb|g.23407.CDS.942 or kb|g.23407.CDS.804) and kb|g.23407.CDS.868 and (kb|g.23407.CDS.544 or kb|g.23407.CDS.420) and unknown gene and (kb|g.23407.CDS.724 or kb|g.23407.CDS.771) and kb|g.23407.CDS.842 and (kb|g.23407.CDS.1190 or kb|g.23407.CDS.219 or kb|g.23407.CDS.1062) and unknown gene and (kb|g.23407.CDS.1131 or kb|g.23407.CDS.1664) and kb|g.23407.CDS.1221 and kb|g.23407.CDS.1360 | -
rxn00973_c0: citrate hydro-lyase | Citrate <-> Isocitrate | cytosol | 4.2.1.3 | unknown genes and (kb|g.23407.CDS.1513 or kb|g.23407.CDS.1243 or kb|g.23407.CDS.1824) | -
rxn08547_c0: glycerol-3-phosphate acyltransferase (C14:0) | Glycerol-3-phosphate + Myristoyl-ACP -> ACP + 1-tetradecanoyl-sn-glycerol 3-phosphate | cytosol | 2.3.1.15 | unknown gene and kb|g.23407.CDS.17 | -
rxn10322_c0: isopentadecanoyl-lipoteichoic acid synthesis (n=24), unlinked, D-alanine substituted | 24 ATP + 24 D-Alanine + Isopentadecanoyllipoteichoic acid (n=24), linked, unsubstituted -> 24 PPi + 24 AMP + Isopentadecanoyllipoteichoic acid (n=24), linked, D-alanine substituted | cytosol | - | kb|g.23407.CDS.2125 | -
rxn08792_c0: L-Lactate dehydrogenase (ubiquinone) | L-Lactate + Ubiquinone-8 -> Pyruvate + Ubiquinol-8 | cytosol | 1.1.2.3 | kb|g.23407.CDS.1575 or kb|g.23407.CDS.750 or kb|g.23407.CDS.1456 or kb|g.23407.CDS.229 | -
rxn08793_c0: L-Lactate dehydrogenase (menaquinone) | L-Lactate + Menaquinone 8 <-> Pyruvate + Menaquinol 8 | cytosol | 1.1.2.3 | kb|g.23407.CDS.1575 or kb|g.23407.CDS.750 or kb|g.23407.CDS.1456 or kb|g.23407.CDS.229 | -
rxn02185_c0: 2-Acetolactate pyruvate-lyase (carboxylating) | ALCTT + TPP <-> Pyruvate + 2-Hydroxyethyl-ThPP | cytosol | 2.2.1.6 | kb|g.23407.CDS.159 and (kb|g.23407.CDS.469 or kb|g.23407.CDS.317) | -
rxn03194_c0: (S)-2-Aceto-2-hydroxybutanoate pyruvate-lyase (carboxylating) | 2-Oxobutyrate + 2-Hydroxyethyl-ThPP <-> 2-Aceto-2-hydroxybutanoate + TPP | cytosol | 2.2.1.6 | kb|g.23407.CDS.159 and (kb|g.23407.CDS.469 or kb|g.23407.CDS.317) | -
rxn10316_c0: palmitoyl-lipoteichoic acid synthesis (n=24), unlinked, D-alanine substituted | 24 ATP + 24 D-Alanine + Palmitoyllipoteichoic acid (n=24), linked, unsubstituted -> 24 PPi + 24 AMP + Palmitoyllipoteichoic acid (n=24), linked, D-alanine substituted | cytosol | - | kb|g.23407.CDS.2125 | -
rxn10299_c0: myristoyl-lipoteichoic acid synthesis (n=24), linked, glucose substituted | 24 UDP-glucose + Myristoyllipoteichoic acid (n=24), linked, unsubstituted <-> 24 UDP + Myristoyllipoteichoic acid (n=24), linked, glucose substituted | cytosol | 2.4.1.52 | kb|g.23407.CDS.1126 or kb|g.23407.CDS.2162 or kb|g.23407.CDS.2015 | -
rxn00066_c0: NADH:hydrogen-peroxide oxidoreductase | H+ + NADH + H2O2 -> NAD + 2 H2O | cytosol | 1.11.1.1 | kb|g.23407.CDS.497 | -
rxn08296_c0: diacylglycerol kinase (n-C14:1) | ATP + 1,2-Diacyl-sn-glycerol ditetradec-7-enoyl <-> ADP + 1,2-ditetradec-7-enoyl-sn-glycerol 3-phosphate | cytosol | 2.7.1.107 | kb|g.23407.CDS.600 | -
rxn08308_c0: CDP-diacylglycerol synthetase (n-C14:1) | CTP + 1,2-ditetradec-7-enoyl-sn-glycerol 3-phosphate <-> PPi + CDP-1,2-ditetradec-7-enoylglycerol | cytosol | 2.7.7.41 | kb|g.23407.CDS.574 | -
rxn09110_c0: Phosphatidylglycerol synthase (n-C14:1) | Glycerol-3-phosphate + CDP-1,2-ditetradec-7-enoylglycerol <-> CMP + Phosphatidylglycerophosphate ditetradec-7-enoyl | cytosol | 2.7.8.5 | kb|g.23407.CDS.1422 | -
rxn09103_c0: phosphatidylglycerol phosphate phosphatase (n-C14:1) | H2O + Phosphatidylglycerophosphate ditetradec-7-enoyl -> H+ + Phosphate + Phosphatidylglycerol ditetradec-7-enoyl | cytosol | 3.1.3.27 | kb|g.23407.CDS.997 | -
rxn09562_c0: guanylate kinase (GMP:dATP) | dATP + GMP <-> GDP + dADP | cytosol | - | kb|g.23407.CDS.512 | -
rxn11944_c0: Methyltransferase | H+ + 5-Methyltetrahydropteroyltri-L-glutamate + S-Adenosyl-homocysteine <-> Tetrahydropteroyltri-L-glutamate + S-Adenosyl-L-methionine | cytosol | 2.1.1.- | kb|g.23407.CDS.989 or kb|g.23407.CDS.1291 or kb|g.23407.CDS.1730 or kb|g.23407.CDS.1319 | -
rxn10307_c0: palmitoyl-lipoteichoic acid synthesis (n=24), linked, N-acetylglucosamine substituted | 24 UDP-N-acetylglucosamine + Palmitoyllipoteichoic acid (n=24), linked, unsubstituted <-> 24 UDP + Palmitoyllipoteichoic acid (n=24), linked, N-acetyl-D-glucosamine | cytosol | 2.7.8.- | kb|g.23407.CDS.1580 | -
rxn10052_c0: adenylate kinase (Inorganic triphosphate) | H+ + AMP + Triphosphate <-> PPi + ADP | cytosol | - | kb|g.23407.CDS.775 or kb|g.23407.CDS.880 | -
rxn10312_c0: isotetradecanoyl-lipoteichoic acid synthesis (n=24), linked, N-acetylglucosamine substituted | 24 UDP-N-acetylglucosamine + Isotetradecanoyllipoteichoic acid (n=24), linked, unsubstituted <-> 24 UDP + Isotetradecanoyllipoteichoic acid (n=24), linked, N-acetyl-D-glucosamine | cytosol | 2.7.8.- | kb|g.23407.CDS.1580 | -
rxn08548_c0: glycerol-3-phosphate acyltransferase (C14:1) | Glycerol-3-phosphate + Tetradecenoyl-ACP -> ACP + 1-tetradec-7-enoyl-sn-glycerol 3-phosphate | cytosol | 2.3.1.15 | unknown gene and kb|g.23407.CDS.17 | -
rxn08085_c0: 1-tetradec-7-enoyl-sn-glycerol 3-phosphate O-acyltransferase (n-C14:1) | Tetradecenoyl-ACP + 1-tetradec-7-enoyl-sn-glycerol 3-phosphate -> ACP + 1,2-ditetradec-7-enoyl-sn-glycerol 3-phosphate | cytosol | 2.3.1.51 | kb|g.23407.CDS.2138 | -
rxn08546_c0: glycerol-3-phosphate acyltransferase (C12:0) | Glycerol-3-phosphate + Dodecanoyl-ACP -> ACP + 1-dodecanoyl-sn-glycerol 3-phosphate | cytosol | 2.3.1.15 | unknown gene and kb|g.23407.CDS.17 | -
rxn08083_c0: 1-tetradecanoyl-sn-glycerol 3-phosphate O-acyltransferase (n-C12:0) | 1-dodecanoyl-sn-glycerol 3-phosphate + Dodecanoyl-ACP -> ACP + 1,2-didodecanoyl-sn-glycerol 3-phosphate | cytosol | 2.3.1.51 | kb|g.23407.CDS.2138 | -
rxn10202_c0: palmitoyl-glycerol-3-phosphate O-acyltransferase | Glycerol-3-phosphate + Palmitoyl-CoA -> CoA + 1-hexadecanoyl-sn-glycerol 3-phosphate | cytosol | 2.3.1.15 | unknown gene and kb|g.23407.CDS.17 | -
rxn03406_c0: Undecaprenyl-diphospho-N-acetylmuramoyl-(N-acetylglucosamine)- | ATP + NH3 + Undecaprenyl-diphospho-N-acetylmuramoyl-(N-acetylglucosamine)-L-alanyl-D-glutamyl-L-lysyl-D-alanyl-D-alanine -> H+ + ADP + Phosphate + Undecaprenyl-diphospho-N-acetylmuramoyl-(N-acetylglucosamine)-L-alanyl-D-glutaminyl-L-lysyl-D-alanyl-D-alanine | cytosol | 6.3.1.2 | kb|g.23407.CDS.1677 or kb|g.23407.CDS.1278 | -
rxn12638_c0: aminopeptidase | H2O + gly-pro-L -> H+ + Glycine + L-Proline | cytosol | - | kb|g.23407.CDS.1707 or kb|g.23407.CDS.860 | -
rxn12643_c0: aminopeptidase | H2O + Ala-Leu -> L-Alanine + L-Leucine | cytosol | 3.4.13.18 | kb|g.23407.CDS.1707 or kb|g.23407.CDS.860 | -
rxn10317_c0: myristoyl-lipoteichoic acid synthesis (n=24), unlinked, D-alanine substituted | 24 ATP + 24 D-Alanine + Myristoyllipoteichoic acid (n=24), linked, unsubstituted -> 24 PPi + 2 H+ + 24 AMP + Myristoyllipoteichoic acid (n=24), linked, D-alanine substituted | cytosol | - | kb|g.23407.CDS.2125 | -
rxn10314_c0: anteisopentadecanoyl-lipoteichoic acid synthesis (n=24), linked, N-acetylglucosamine substituted | 24 UDP-N-acetylglucosamine + Anteisopentadecanoyllipoteichoic acid (n=24), linked, unsubstituted <-> 24 UDP + Anteisopentadecanoyllipoteichoic acid (n=24), linked, N-acetyl-D-glucosamine | cytosol | 2.7.8.- | kb|g.23407.CDS.1580 | -
rxn08550_c0: glycerol-3-phosphate acyltransferase (C16:1) | Glycerol-3-phosphate + Hexadecenoyl-ACP -> ACP + 1-hexadec-9-enoyl-sn-glycerol 3-phosphate | cytosol | 2.3.1.15 | unknown gene and kb|g.23407.CDS.17 | -
rxn08087_c0: 1-hexadec-7-enoyl-sn-glycerol 3-phosphate O-acyltransferase (n-C16:1) | Hexadecenoyl-ACP + 1-hexadec-9-enoyl-sn-glycerol 3-phosphate -> ACP + 1,2-dihexadec-9-enoyl-sn-glycerol 3-phosphate | cytosol | 2.3.1.51 | kb|g.23407.CDS.2138 | -
rxn00231_c0: Acetamide amidohydrolase | H2O + Acetamide -> Acetate + NH3 | cytosol | 3.5.1.4 | kb|g.23407.CDS.1313 | -
rxn10323_c0: anteisopentadecanoyl-lipoteichoic acid synthesis (n=24), unlinked, D-alanine substituted | H+ + 24 ATP + 24 D-Alanine + Anteisopentadecanoyllipoteichoic acid (n=24), linked, unsubstituted -> 24 PPi + 24 AMP + Anteisopentadecanoyllipoteichoic acid (n=24), linked, D-alanine substituted | cytosol | - | kb|g.23407.CDS.2125 | -
rxn10313_c0: isopentadecanoyl-lipoteichoic acid synthesis (n=24), linked, N-acetylglucosamine substituted | Isopentadecanoyllipoteichoic acid (n=24), linked, unsubstituted + 24 UDP-N-acetylglucosamine <-> 24 UDP + Isopentadecanoyllipoteichoic acid (n=24), linked, N-acetyl-D-glucosamine | cytosol | 2.7.8.- | kb|g.23407.CDS.1580 | -
rxn08336_c0: dihydroorotic acid (menaquinone-8) | S-Dihydroorotate + Menaquinone 8 -> Orotate + Menaquinol 8 | cytosol | 1.3.3.1 | (kb|g.23407.CDS.121 or kb|g.23407.CDS.620) and kb|g.23407.CDS.717 | -
rxn02268_c0: (S)-2-methylbutanoyl-CoA:oxygen 2,3-oxidoreductase | O2 + 2 2-Methylbutyryl-CoA -> 2 H2O + 2 Tiglyl-CoA | cytosol | 1.3.99.2 | kb|g.23407.CDS.1470 | -
rxn04132_c0: rxn04132 | H2O + 5-Hydroxyisourate -> CO2 + (R)-Allantoin | cytosol | - | unknown gene | -
rxn04133_c0: rxn04133 | H2O + 5-Hydroxyisourate -> CO2 + Allantoin | cytosol | - | unknown gene | -
rxn12225_c0: 2-octaprenylphenol hydroxylase | O2 + 2 2-Octaprenylphenol -> 2 2-Octaprenyl-6-hydroxyphenol | cytosol | - | unknown gene | -
rxn13661_c0: S-adenosylmethione:2-demthylmenaquinone methyltransferase (menaquinone 7) | H+ + S-Adenosyl-homocysteine + Menaquinone 7 -> S-Adenosyl-L-methionine + 2dmmq7 | cytosol | - | unknown gene | -
rxn05267_c0: DHNAOT7 | PPi + NADH + CO2 + 2dmmq7 -> all-trans-Heptaprenyl diphosphate + NAD + 1-4-Dihydroxy-2-naphthoate | cytosol | - | unknown gene | -
rxn12224_c0: 2-octaprenyl-6-methoxyphenol hydroxylase | O2 + 2-Octaprenyl-6-methoxyphenol -> H2O + 2-Octaprenyl-6-methoxy-1,4-benzoquinone | cytosol | - | unknown gene | -
rxn10282_c0: stearoyl-UDP-glucosyltransferase (monoglucosyl) | UDP-glucose + 1,2-Diacyl-sn-glycerol dioctadecanoyl -> UDP + Monoglucosyl-1,2 distearoylglycerol | cytosol | - | unknown gene | -
rxn10273_c0: stearoyl-UDP-glucosyltransferase (diglucosyl) | UDP-glucose + Monoglucosyl-1,2 distearoylglycerol -> UDP + Diglucosyl-1,2 distearoylglycerol | cytosol | - | unknown gene | -
rxn10291_c0: stearoyl-lipoteichoic acid synthesis (n=24), linked, unsubstituted | 24 CDPglycerol + Diglucosyl-1,2 distearoylglycerol -> Stearoyllipoteichoic acid (n=24), linked, unsubstituted + 24 CMP | cytosol | 2.7.8.12 | unknown gene | -
rxn10318_c0: stearoyl-lipoteichoic acid synthesis (n=24), unlinked, D-alanine substituted | 24 ATP + Stearoyllipoteichoic acid (n=24), linked, unsubstituted + 24 D-Alanine -> 24 PPi + Stearoyllipoteichoic acid (n=24), linked, D-alanine substituted + 24 AMP | cytosol | - | kb|g.23407.CDS.2125 | -
rxn10309_c0: stearoyl-lipoteichoic acid synthesis (n=24), linked, N-acetylglucosamine substituted | Stearoyllipoteichoic acid (n=24), linked, unsubstituted + 24 UDP-N-acetylglucosamine <-> 24 UDP + Stearoyllipoteichoic acid (n=24), linked, N-acetyl-D-glucosamine | cytosol | 2.7.8.- | kb|g.23407.CDS.1580 | -
rxn10300_c0: stearoyl-lipoteichoic acid synthesis (n=24), linked, glucose substituted | Stearoyllipoteichoic acid (n=24), linked, unsubstituted + 24 UDP-glucose <-> 24 UDP + Stearoyllipoteichoic acid (n=24), linked, glucose substituted | cytosol | 2.4.1.52 | kb|g.23407.CDS.1126 or kb|g.23407.CDS.2162 or kb|g.23407.CDS.2015 | -
rxn00137_c0: Adenosine 3',5'-bisphosphate 3'(2')-phosphohydrolase | H2O + Adenosine 3-5-bisphosphate -> H+ + AMP + Phosphate | cytosol | 3.1.3.7 | unknown gene | -
rxn10192_c0: CDP-glycerol:poly(glycerophosphate) glycerophosphotransferase | N-Acetyl-beta-D-mannosaminyl-1,4-N-acetyl-D- glucosaminyldiphosphoundecaprenol + 45 CDPglycerol -> 45 CMP + Prenol-45n teichoic acid | cytosol | 2.7.8.12 | unknown gene | -
rxn10193_c0: Poly(glycerol-phosphate) alpha-glucosyltransferase | 45 UDP-glucose + Prenol-45n teichoic acid <-> 45 UDP + Prenol-45n teichoic acid-glucose substituted | cytosol | 2.4.1.52 | kb|g.23407.CDS.1126 or kb|g.23407.CDS.2162 or kb|g.23407.CDS.2015 | -
rxn10195_c0: Teichoic acid (glucose substituted) export | Prenol-45n teichoic acid-glucose substituted + Peptidoglycan polymer (n-1 subunits) -> Undecaprenylphosphate + glycerol teichoic acid (n=45), linked, glucose substituted | cytosol | 3.6.3.40 | unknown gene | -
rxn10191_c0: D-alanine-poly(phosphoribitol) ligase | 45 ATP + 45 D-Alanine + Prenol-45n teichoic acid -> 45 PPi + 45 AMP + Prenol-45n teichoic acid-alanine substituted | cytosol | 6.1.1.13 | kb|g.23407.CDS.2125 and (kb|g.23407.CDS.2093 or kb|g.23407.CDS.2022) and kb|g.23407.CDS.2209 and kb|g.23407.CDS.2079 | -
rxn10196_c0: Teichoic acid (D-alanine substituted) export | Peptidoglycan polymer (n-1 subunits) + Prenol-45n teichoic acid-alanine substituted -> Undecaprenylphosphate + glycerol teichoic acid (n=45), linked, D-ala substituted | cytosol | 3.6.3.40 | unknown gene | -
rxn10194_c0: Teichoic acid (unsubstituted) export | Prenol-45n teichoic acid + Peptidoglycan polymer (n-1 subunits) -> Undecaprenylphosphate + glycerol teichoic acid (n=45), linked, unsubstituted | cytosol | 3.6.3.40 | unknown gene | -
rxn10284_c0: anteisoheptadecanoyl-UDP-glucosyltransferase (monoglucosyl) | UDP-glucose + 1,2-Dianteisoheptadecanoyl-sn-glycerol -> UDP + Monoglucosyl-1,2 dianteisoheptadecanoylglycerol | cytosol | - | unknown gene | -
rxn10275_c0: anteisoheptadecanoyl-UDP-glucosyltransferase (diglucosyl) | UDP-glucose + Monoglucosyl-1,2 dianteisoheptadecanoylglycerol -> UDP + Diglucosyl-1,2 dianteisoheptadecanoylglycerol | cytosol | - | unknown gene | -
rxn10293_c0: anteisoheptadecanoyl-lipoteichoic acid synthesis (n=24), linked, unsubstituted | 24 CDPglycerol + Diglucosyl-1,2 dianteisoheptadecanoylglycerol -> 24 CMP + Anteisoheptadecanoyllipoteichoic acid (n=24), linked, unsubstituted | cytosol | 2.7.8.12 | unknown gene | -
rxn10320_c0: anteisoheptadecanoyl-lipoteichoic acid synthesis (n=24), unlinked, D-alanine substituted | 24 ATP + 24 D-Alanine + Anteisoheptadecanoyllipoteichoic acid (n=24), linked, unsubstituted -> 24 PPi + 24 AMP + Anteisoheptadecanoyllipoteichoic acid (n=24), linked, D-alanine substituted | cytosol | - | kb|g.23407.CDS.2125 | -
rxn10302_c0: anteisoheptadecanoyl-lipoteichoic acid synthesis (n=24), linked, glucose substituted | 24 UDP-glucose + Anteisoheptadecanoyllipoteichoic acid (n=24), linked, unsubstituted <-> 24 UDP + Anteisoheptadecanoyllipoteichoic acid (n=24), linked, glucose substituted | cytosol | 2.4.1.52 | kb|g.23407.CDS.1126 or kb|g.23407.CDS.2162 or kb|g.23407.CDS.2015 | -
rxn10311_c0: anteisoheptadecanoyl-lipoteichoic acid synthesis (n=24), linked, N-acetylglucosamine substituted | Anteisoheptadecanoyllipoteichoic acid (n=24), linked, unsubstituted + 24 UDP-N-acetylglucosamine <-> 24 UDP + Anteisoheptadecanoyllipoteichoic acid (n=24), linked, N-acetyl-D-glucosamine | cytosol | 2.7.8.- | kb|g.23407.CDS.1580 | -
rxn13399_c0: Squalene epoxidase, endoplasmic reticular (NAD) | NAD + H2O + Squalene 2,3-oxide -> H+ + NADH + O2 + Supraene | cytosol | - | unknown gene | -
rxn10283_c0: isoheptadecanoyl-UDP-glucosyltransferase (monoglucosyl) | UDP-glucose + 1,2-Diisoheptadecanoyl-sn-glycerol -> UDP + Monoglucosyl-1,2 diisoheptadecanoylglycerol | cytosol | - | unknown gene | -
rxn10274_c0: isoheptadecanoyl-UDP-glucosyltransferase (diglucosyl) | UDP-glucose + Monoglucosyl-1,2 diisoheptadecanoylglycerol -> UDP + Diglucosyl-1,2 diisoheptadecanoylglycerol | cytosol | - | unknown gene | -
rxn10292_c0: isoheptadecanoyl-lipoteichoic acid synthesis (n=24), linked, unsubstituted | 24 CDPglycerol + Diglucosyl-1,2 diisoheptadecanoylglycerol -> 24 CMP + Isoheptadecanoyllipoteichoic acid (n=24), linked, unsubstituted | cytosol | 2.7.8.12 | unknown gene | -
rxn10319_c0: isoheptadecanoyl-lipoteichoic acid synthesis (n=24), unlinked, D-alanine substituted | 24 ATP + 24 D-Alanine + Isoheptadecanoyllipoteichoic acid (n=24), linked, unsubstituted -> 24 PPi + 24 AMP + Isoheptadecanoyllipoteichoic acid (n=24), linked, D-alanine substituted | cytosol | - | kb|g.23407.CDS.2125 | -
rxn10310_c0: isoheptadecanoyl-lipoteichoic acid synthesis (n=24), linked, N-acetylglucosamine substituted | 24 UDP-N-acetylglucosamine + Isoheptadecanoyllipoteichoic acid (n=24), linked, unsubstituted <-> 24 UDP + Isoheptadecanoyllipoteichoic acid (n=24), linked, N-acetyl-D-glucosamine | cytosol | 2.7.8.- | kb|g.23407.CDS.1580 | -
rxn10301_c0: isoheptadecanoyl-lipoteichoic acid synthesis (n=24), linked, glucose substituted | 24 UDP-glucose + Isoheptadecanoyllipoteichoic acid (n=24), linked, unsubstituted <-> 24 UDP + Isoheptadecanoyllipoteichoic acid (n=24), linked, glucose substituted | cytosol | 2.4.1.52 | kb|g.23407.CDS.1126 or kb|g.23407.CDS.2162 or kb|g.23407.CDS.2015 | -
rxn10197_c0: TECA4S | H2O + 30 UDP-glucose + 30 UDP-N-acetyl-D-galactosamine -> 30 UMP + 30 UDP + tcam | cytosol | - | unknown gene | -
rxn12224_c0_1: 2-octaprenyl-6-methoxyphenol hydroxylase | 2 ATP + NAD + 3 H2O + 2-Octaprenyl-6-methoxyphenol -> 3 H+ + 2 ADP + NADH + 2 Phosphate + 2-Octaprenyl-6-methoxy-1,4-benzoquinone | cytosol | - | - | -
rxn10113_c0_1: cytochrome oxidase bo3 (ubiquinol-8: 2.5 protons) | 10 NADH + 10 Ubiquinone-8 -> 35 H+ + 10 NAD + 10 Ubiquinol-8 | cytosol | - | - | -
rxn10806_e0_1: cytochrome oxidase bd (menaquinol-8: 2 protons) | NADH + Menaquinone 8 -> 3 H+ + NAD + Menaquinol 8 | cytosol | - | - | -
rxn05733_c0: cysteine synthase (Thiosulfate) | O-Acetyl-L-serine + trdrd + H2S2O3 -> Acetate + L-Cysteine + trdox + Sulfite | cytosol | 2.5.1.47, 2.5.1.49 | kb|g.23407.CDS.1030 | -
rxn07438_c0: peptide-methionine:thioredoxin-disulfide S-oxidoreductase | H2O + trdox + Peptide-L-methionine <-> trdrd + Peptide-L-methionine (R)-S-oxide | cytosol | 1.8.4.12 | kb|g.23407.CDS.274 | -
rxn09296_c0: hydrogen peroxide reductase (thioredoxin) | trdrd + H2O2 -> 2 H2O + trdox | cytosol | 1.11.1.- | kb|g.23407.CDS.373 | -
rxn00953_c0: L-Serine hydro-lyase (adding homocysteine) | Homocysteine + L-Serine <-> H2O + Cystathionine | cytosol | 4.2.1.22 | kb|g.23407.CDS.1010 | -
rxn00950_c0: Cystathionine L-homocysteine-lyase (deaminating) | H2O + Cystathionine -> Homocysteine + NH3 + Pyruvate | cytosol | 4.4.1.8 | kb|g.23407.CDS.1811 | -
rxn06673_c0: Acetyl-CoA:carbon-dioxide ligase (ADP-forming) | Acetyl-CoA + Carboxybiotin-carboxyl-carrier protein -> Malonyl-CoA + Holo-[carboxylase] | cytosol | 6.4.1.2 | kb|g.23407.CDS.186 and kb|g.23407.CDS.44 | -
rxn06672_c0: biotin-carboxyl-carrier-protein:carbon-dioxide ligase (ADP-forming) | ATP + H2CO3 + Holo-[carboxylase] <-> H+ + ADP + Phosphate + Carboxybiotin-carboxyl-carrier protein | cytosol | 6.3.4.14 | unknown gene and (kb|g.23407.CDS.306 or kb|g.23407.CDS.485 or kb|g.23407.CDS.596) and kb|g.23407.CDS.1715 and kb|g.23407.CDS.1715 | -